Citrobacter_portucalensis_Metacyc (JunGeng/Microbiota-D3): UMP biosynthesis I
Organism: Citrobacter portucalensis
6 reactions and 7 genes.

reaction | equation | compartment | EC | gene rule | PMID
DIHYDROOROT-RXN: dihydroorotase;dihydrooratase | (S)-dihydroorotate + H2O ⇌ N-carbamoyl-L-aspartate + H+ | system | 3.5.2.3 | WP_079934898.1 | -
ASPCARBTRANS-RXN: aspartate carbamoyltransferase;aspartate transcarbamylase | carbamoyl phosphate + L-aspartate ⇌ N-carbamoyl-L-aspartate + H+ + phosphate | system | 2.1.3.2 | pyrI | -
CARBPSYN-RXN: carbamoyl phosphate synthase;carbamoyl-phosphate synthetase;carbamoyl phosphate synthetase;glutamine-dependent carbamoyl-phosphate synthase;carbamoyl-phosphate synthase (glutamine-hydrolysing) | 2 ATP + L-glutamine + hydrogencarbonate + H2O → 2 ADP + carbamoyl phosphate + L-glutamate + 2 H+ + phosphate | system | 6.3.5.5 | carB or WP_003829709.1 | -
DIHYDROOROTATE-DEHYDROGENASE-RXN: dihydroorotate dehydrogenase | (S)-dihydroorotate + ETR-Quinones → ETR-Quinols + orotate | system | 1.3.5.2 | pyrD | -
OROPRIBTRANS-RXN: orotate phosphoribosyltransferase | orotidine 5'-phosphate + diphosphate ⇌ orotate + 5-phospho-alpha-D-ribose 1-diphosphate | system | 2.4.2.10 | pyrE | -
OROTPDECARB-RXN: orotidine-5'-phosphate decarboxylase;orotidine 5'-phosphate decarboxylase | orotidine 5'-phosphate + H+ → CO2 + UMP | system | 4.1.1.23 | WP_020996371.1 | -